One subsystem of 1437008.3 (emmamglass/PATHGENN), a genome-scale metabolic model of Streptococcus pyogenes STAB1102: 7 reactions and 6 genes.
The model file names no subsystems; reactions are grouped by the subsystem or pathway that their identifiers have in BiGG, VMH, KEGG or MetaCyc, so a group may be only a fragment of its pathway.
Identifiers like pgi:PG_0425 are KEGG genes, often of other species, which seem to stand in for this genome's matching genes.

- S-Formylglutathione + H2O ⇌ GSH + Formate + H+ in the cytosol. S-FORMYLGLUTATHIONE-HYDROLASE-RXN (EC 3.1.2.12), encoded by pgi:PG_0425.
- 7,8-didemethyl-8-hydroxy-5-deazariboflavin + lactyl-(2)-diphospho-(5')-guanosine → 10-[(2S,3S,4R)-5-{[(1S)-1-carboxylatoethyl phosphonato]oxy}-2,3,4-trihydroxypentyl]-8-hydroxy- 2,4-dioxo-2H,3H,4H,10H-pyrimido[4,5-b]quinolin-3-ide + H+ + GMP in the cytosol. (2S)-Lactyl-2-Diphospho-5'-Guanosine:7,8-Didemethyl-8-Hydroxy-5-Deazariboflavin Lactylphosphotransferase (EC 2.7.8.28), encoded by msj:MSSAC_0660.
- L-Glutamate + GTP + 10-[(2S,3S,4R)-5-{[(1S)-1-carboxylatoethyl phosphonato]oxy}-2,3,4-trihydroxypentyl]-8-hydroxy- 2,4-dioxo-2H,3H,4H,10H-pyrimido[4,5-b]quinolin-3-ide → Coenzyme F420-1 + Phosphate + GDP + H+ in the cytosol. L-glutamate:coenzyme F420-0 ligase (GDP-forming) (EC 6.3.2.31), encoded by soz:Spy49_0453.
- Coenzyme F420-1 + L-Glutamate + GTP → Coenzyme F420 + Phosphate + GDP + H+ in the cytosol. L-glutamate:coenzyme F420-1 ligase (GDP-forming) (EC 6.3.2.34), encoded by soz:Spy49_0453.
- ATP + D-fructose-6-phosphate ⇌ D-fructose-1,6-bisphosphate + ADP + H+ in the cytosol. Phosphofructokinase (EC 2.7.1.11), encoded by spm:spyM18_1231.
- Glycerone-phosphate + Glyceraldehyde3-phosphate ⇌ D-fructose-1,6-bisphosphate in the cytosol. Fructose-Bisphosphate Aldolase, Putative (EC 4.1.2.13), encoded by stg:MGAS15252_1451.
- H4MPT + L-Serine ⇌ 5,10-Methylenetetrahydromethanopterin + H2O + Glycine in the cytosol. 5,10-methylenetetrahydromethanopterin:glycine hydroxymethyltransferase (EC 2.1.2.-, 2.1.2.1), encoded by stz:SPYALAB49_000864.

Genes: pgi:PG_0425, msj:MSSAC_0660, spm:spyM18_1231, stz:SPYALAB49_000864, soz:Spy49_0453, stg:MGAS15252_1451

Subsystem: Methane metabolism